Reactions with no subsystem in Legionella pneumophila serogroup 1 (strain 2300/99 Alcoy) (part 1 of 5)
Subsystem of Path2Models BMID000000141414, a genome-scale metabolic model of Legionella pneumophila serogroup 1 (strain 2300/99 Alcoy). It holds 787 reactions and 455 genes.

reaction | equation | compartment | EC | gene rule | PMID
MNXR14767_i: Cystathionine L-homocysteine-lyase (deaminating) | H2O + cystathionine <=> homocysteine zwitterion + NH4(+) + pyruvate | intracellular | 4.4.1.8 | lpa_01344 | -
MNXR61178_i: ammonia monooxygenase | H2O + hydroxylamine + an oxidized electron acceptor <=> NH4(+) + AH2 + dioxygen | intracellular | 1.14.99.39 | - | -
MNXR56677_i: succinate:acceptor oxidoreductase | AH2 + fumarate(2-) <=> succinate(2-) + an oxidized electron acceptor | intracellular | 1.3.99.1 | lpa_00845 or lpa_00846 or lpa_00848 or lpa_00849 or MetaCyc_GHRR_635_MONOMER or MetaCyc_GHRR_636_MONOMER or MetaCyc_GHRR_637_MONOMER or MetaCyc_GHRR_638_MONOMER | -
MNXR62191_i | 2 H2O + spheroidene + an oxidized electron acceptor <=> AH2 + dioxygen + methoxyneurosporene | intracellular | 1.14.99.- | - | -
MNXR62190_i | 2 H2O + demethylspheroidene + an oxidized electron acceptor <=> AH2 + 1-hydroxyneurosporene + dioxygen | intracellular | 1.14.99.- | - | -
MNXR62777_i | H(+) + AH2 + N-methylmyosmine <=> (S)-nicotine + an oxidized electron acceptor | intracellular | 1.3.99.- | - | -
MNXR12304_i | nicotine N(1')-oxide + H2O + NADP(+) <=> (S)-nicotine + dioxygen + NADPH | intracellular | 1.14.13.8 | MetaCyc_GHRR_932_MONOMER | -
MNXR4893_i: superoxide:superoxide oxidoreductase | 2 H(+) + 2 superoxide <=> hydrogen peroxide + dioxygen | intracellular | 1.15.1.1 | MetaCyc_GHRR_3203_MONOMER or MetaCyc_GHRR_2486_MONOMER | -
MNXR7112_i: N,N-dimethylaniline,NADPH:oxygen oxidoreductase(N-oxide-forming) | H2O + N,N-dimethylaniline N-oxide + NADP(+) <=> H(+) + dioxygen + N,N-dimethylaniline + NADPH | intracellular | 1.14.13.8 | MetaCyc_GHRR_932_MONOMER | -
MNXR61355_i: pesudooxynicotine oxidase | H2O + dioxygen + pseudooxynicotine <=> 4-oxo-4-(pyridin-3-yl)butanal + hydrogen peroxide + methylammonium | intracellular | 1.4.3.24 | - | -
MNXR61357_i: 3-succinoylsemialdehyde-pyridine dehydrogenase | 2 H(+) + NADPH + 4-oxo-4-(pyridin-3-yl)butanoate <=> 4-oxo-4-(pyridin-3-yl)butanal + H2O + NADP(+) | intracellular | 1.2.1.83 | - | -
MNXR7653_i: 5,6,7,8-Tetrahydrobiopterin:NADP+ oxidoreductase | 5,6,7,8-tetrahydrobiopterin + 2 NADP(+) <=> 2 H(+) + biopterin + 2 NADPH | intracellular | 1.5.1.33 | MetaCyc_GHRR_3064_MONOMER | -
MNXR62989_i | H(+) + NADPH + 3-oxo-docosapentaenoyl-CoA <=> NADP(+) + 3-hydroxy-docosapentaenoyl-CoA | intracellular | 1.1.1.100 | MetaCyc_GHRR_1501_MONOMER or MetaCyc_GHRR_2363_MONOMER | -
MNXR23861_i | H(+) + NADPH + an acetoacetyl-[acp] <=> NADP(+) + a (R)-3-hydroxybutanoyl-[acp] | intracellular | 1.1.1.100 | MetaCyc_GHRR_1501_MONOMER or MetaCyc_GHRR_2363_MONOMER | -
MNXR20006_i | H2O + a crotonyl-[acp] <=> a (R)-3-hydroxybutanoyl-[acp] | intracellular | 4.2.1.59 | - | -
MNXR62733_i | H(+) + NADPH + 3-oxo-eicosatrienoyl-CoA <=> NADP(+) + 3-hydroxy-eicosatrienoyl-CoA | intracellular | 1.1.1.100 | MetaCyc_GHRR_1501_MONOMER or MetaCyc_GHRR_2363_MONOMER | -
MNXR64086_i | H(+) + a cis-delta17-3-oxo-C36:1-[acp] + NADPH <=> a cis-delta17-3-hydroxyC36:1-[acp] + NADP(+) | intracellular | 1.1.1.100 | MetaCyc_GHRR_1501_MONOMER or MetaCyc_GHRR_2363_MONOMER | -
MNXR23864_i | H(+) + NADPH + a 3-oxo-hexanoyl-[acp] <=> an (R)-3-hydroxyhexanoyl-[acp] + NADP(+) | intracellular | 1.1.1.100 | MetaCyc_GHRR_1501_MONOMER or MetaCyc_GHRR_2363_MONOMER | -
MNXR23865_i | H2O + a trans hex-2-enoyl-[acp] <=> an (R)-3-hydroxyhexanoyl-[acp] | intracellular | 4.2.1.59 | - | -
MNXR24381_i | a (1'-hydroxy-3',5'-dioxo-2'-(3''-oxobutanoyl)cyclohexyl)-3,5-dioxohexanethioate-[PKS-acp] + NADPH <=> a (1',5'-dihydroxy-3'-oxo-2'-(3''-oxobutanoyl)cyclohexyl)-3,5-dioxohexanethioate-[PKS-acp] + NADP(+) | intracellular | 1.3.1.- | MetaCyc_GHRR_3018_MONOMER | -
MNXR20969_i | H(+) + a 3-oxo-cis-Δ9-hexadecenoyl-[acp] + NADPH <=> a 3R-hydroxy cis Δ9-hexadecenoyl-[acp] + NADP(+) | intracellular | 1.1.1.100 | MetaCyc_GHRR_1501_MONOMER or MetaCyc_GHRR_2363_MONOMER | -
MNXR20970_i | a 3R-hydroxy cis Δ9-hexadecenoyl-[acp] <=> a trans-Δ3-cis-Δ9-hexadecenoyl-[acp] + H2O | intracellular | 4.2.1.59 | - | -
MNXR20971_i | H(+) + a trans-Δ3-cis-Δ9-hexadecenoyl-[acp] + NADPH <=> NADP(+) + a palmitoleoyl-[acp] | intracellular | 1.3.1.10 | - | -
MNXR37888_i | H2O + a palmitoleoyl-[acp] <=> H(+) + holo-[acyl-carrier protein] + palmitoleate | intracellular | 3.1.2.14 | - | -
MNXR38093_i | H(+) + UDP-2,3-bis(3-hydroxytetradecanoyl)-D-glucosamine(2-) + holo-[acyl-carrier protein] <=> UDP-3-O-[(3R)-3-hydroxytetradecanoyl]-D-glucosamine(1-) + an (3R)-3-hydroxymyristoyl-[acp] | intracellular | 2.3.1.191 | MetaCyc_GHRR_114_MONOMER or MetaCyc_GHRR_571_MONOMER | -
MNXR23879_i | H2O + a trans tetradec-2-enoyl-[acp] <=> an (3R)-3-hydroxymyristoyl-[acp] | intracellular | 4.2.1.59 | MetaCyc_GHRR_422_MONOMER or MetaCyc_GHRR_573_MONOMER | -
MNXR23878_i | H(+) + NADPH + a 3-oxo-myristoyl-[acp] <=> NADP(+) + an (3R)-3-hydroxymyristoyl-[acp] | intracellular | 1.1.1.100 | - | -
MNXR38095_i | UDP-N-acetyl-alpha-D-glucosamine(2-) + an (3R)-3-hydroxymyristoyl-[acp] <=> UDP-3-O-[(3R)-3-hydroxytetradecanoyl]-N-acetyl-alpha-D-glucosamine + holo-[acyl-carrier protein] | intracellular | 2.3.1.129 | MetaCyc_GHRR_574_MONOMER or MetaCyc_GHRR_3174_MONOMER | -
MNXR38007_i | 1-palmitoyl-sn-glycerol 3-phosphate + a palmitoyl-[acp] <=> dipalmitoyl phosphatidate + holo-[acyl-carrier protein] | intracellular | 2.3.1.51 | MetaCyc_GHRR_655_MONOMER | -
MNXR63931_i | a 1,2-diacylglycerol-3-phosphate + holo-[acyl-carrier protein] <=> 1-acyl-sn-glycerol 3-phosphate + a 2,3,4-saturated fatty acyl-[acp] | intracellular | 2.3.1.51 | MetaCyc_GHRR_655_MONOMER | -
MNXR61131_i: acyl-ACP:1-acyl-sn-glycerol-3-phosphate 2-O-acyltransferase | a 1,2-diacylglycerol-3-phosphate + holo-[acyl-carrier protein] <=> 1-acyl-sn-glycerol 3-phosphate + acyl-[acyl-carrier protein] | intracellular | 2.3.1.51 | MetaCyc_GHRR_655_MONOMER | -
MNXR61130_i: acyl-ACP:sn-glycerol-3-phosphate 1-O-acyltransferase | sn-glycerol 3-phosphate(2-) + acyl-[acyl-carrier protein] <=> 1-acyl-sn-glycerol 3-phosphate + holo-[acyl-carrier protein] | intracellular | 2.3.1.15 | - | -
MNXR37887_i | H2O + a palmitoyl-[acp] <=> H(+) + palmitate + holo-[acyl-carrier protein] | intracellular | 3.1.2.14 | - | -
MNXR63809_i | holo-[acyl-carrier protein] + malonyl-CoA <=> CoA + a malonate decarboxylase (malonyl form) | intracellular | 2.3.1.- | - | -
MNXR23978_i | H(+) + a malonate decarboxylase (malonyl form) <=> CO(2) + a malonate decarboxylase (acetyl form) | intracellular | 4.1.1.87 | MetaCyc_GHRR_2605_MONOMER or MetaCyc_GHRR_2607_MONOMER | -
MNXR23977_i | malonate(2-) + a malonate decarboxylase (acetyl form) <=> acetate + a malonate decarboxylase (malonyl form) | intracellular | 2.3.1.187 | - | -
MNXR15807_i: O3-acetyl-L-serine:thiosulfate 2-amino-2-carboxyethyltransferase (reducing, L-cysteine-forming) | H(+) + thioredoxin + trioxidosulfanidosulfate(1-) + O-acetyl-L-serine zwitterion <=> thioredoxin disulfide + acetate + L-cysteine zwitterion + HSO(3)(-) | intracellular | 2.5.1.47, 2.5.1.49, 4.2.99.8 | lpa_04326 | -
MNXR1171_i: citrate oxaloacetate-lyase (forming acetate from the pro-S carboxymethyl group of citrate) | citrate <=> acetate + oxaloacetate | intracellular | 4.1.3.6 | lpa_02078 | -
MNXR15376_i: O3-Acetyl-L-serine acetate-lyase (adding hydrogen sulfide) | 2 H(+) + acetate + L-selenocysteine zwitterion <=> H(+) + O-acetyl-L-serine zwitterion + hydrogen selenide | intracellular | 2.5.1.47 | MetaCyc_GHRR_3186_MONOMER | -
MNXR62703_i | H(+) + NADPH + glutathioselenol(1-) <=> NADP(+) + glutathione + hydrogen selenide | intracellular | - | - | -
MNXR59599_i: S-(2-Hydroxyacyl)glutathione hydrolase | H2O + S-(2-hydroxyacyl)glutathione <=> glutathione + 2-hydroxy carboxylate | intracellular | 3.1.2.6 | MetaCyc_GHRR_886_MONOMER or MetaCyc_GHRR_1408_MONOMER | -
MNXR24790_i | elemental sulfur + glutathione <=> S-sulfanylglutathionate(1-) | intracellular | - | - | -
MNXR37333_i | 2 H(+) + 2 S-sulfanylglutathionate(1-) <=> bisorganyltrisulfane + hydrogen sulfide | intracellular | - | - | -
MNXR37787_i | H(+) + poly(sulfide) macromolecule <=> elemental sulfur + hydrogen sulfide | intracellular | - | - | -
MNXR61975_i | hydrogen sulfide <=> elemental sulfur + H2 | intracellular | 1.97.1.3 | MetaCyc_GHRR_2647_MONOMER or MetaCyc_GHRR_2648_MONOMER | -
MNXR55423_i: R09094 | H(+) + formate <=> CO(2) + H2 | intracellular | - | lpa_00489 or MetaCyc_GHRR_2979_MONOMER | -
MNXR48459_i: 3-methyl-2-oxobutanoate:[dihydrolipoyllysine-residue (2-methylpropanoyl)transferase] lipoyllysine 2-oxidoreductase (decarboxylating, acceptor-2-methylpropanoylating) | H(+) + 3-methyl-2-oxobutanoate + Enzyme N6-(lipoyl)lysine <=> CO(2) + [Dihydrolipoyllysine-residue (2-methylpropanoyl)transferase] S-(2-methylpropanoyl)dihydrolipoyllysine | intracellular | 1.2.4.4 | lpa_03775 | -
MNXR48658_i: (S)-3-Methyl-2-oxopentanoate:[dihydrolipoyllysine-residue (2-methylpropanoyl)transferase] lipoyllysine 2-oxidoreductase (decarboxylating, acceptor-2-methylpropanoylating) | H(+) + (S)-3-methyl-2-oxovalerate + Enzyme N6-(lipoyl)lysine <=> CO(2) + [Dihydrolipoyllysine-residue (2-methylpropanoyl)transferase] S-(2-methylbutanoyl)dihydrolipoyllysine | intracellular | 1.2.4.4 | lpa_03775 | -
MNXR48460_i: 4-methyl-2-oxopentanoate:[dihydrolipoyllysine-residue (2-methylpropanoyl)transferase] lipoyllysine 2-oxidoreductase (decarboxylating, acceptor-2-methylpropanoylating) | H(+) + 4-methyl-2-oxopentanoate + Enzyme N6-(lipoyl)lysine <=> CO(2) + [Dihydrolipoyllysine-residue (2-methylpropanoyl)transferase] S-(3-methylbutanoyl)dihydrolipoyllysine | intracellular | 1.2.4.4 | lpa_03775 | -
MNXR4132_i: pyruvate:NAD+ 2-oxidoreductase (CoA-acetylating) | CoA + pyruvate + NAD(+) <=> NADH(2-) + CO(2) + acetyl-CoA(4-) | intracellular | 1.2.1.-, 1.2.1.51, 1.2.4.1, 1.8.1.4, 2.3.1.12 | lpa_02193 or lpa_02195 or lpa_02196 or lpa_02261 or lpa_02262 or lpa_02263 or MetaCyc_GHRR_1613_MONOMER | -
MNXR48676_i: Acetyl-CoA:carbon-dioxide ligase (ADP-forming) | acetyl-CoA(4-) + Carboxybiotin-carboxyl-carrier protein <=> malonyl-CoA(5-) + Holo-[carboxylase] | intracellular | 6.4.1.2 | lpa_00709 or lpa_00710 or lpa_01199 or lpa_01982 | -
MNXR48675_i: biotin-carboxyl-carrier-protein:carbon-dioxide ligase (ADP-forming) | ATP + bicarbonate + Holo-[carboxylase] <=> Carboxybiotin-carboxyl-carrier protein + ADP + phosphate | intracellular | 6.3.4.14 | lpa_00709 or lpa_00710 or lpa_01199 or lpa_01982 | -
MNXR61852_i | H(+) + ADP + phosphate + malonyl-CoA <=> acetyl-CoA(4-) + ATP + bicarbonate | intracellular | 6.4.1.2 | MetaCyc_GHRR_528_MONOMER or MetaCyc_GHRR_2606_MONOMER or MetaCyc_GHRR_2858_MONOMER or MetaCyc_GHRR_527_MONOMER or MetaCyc_GHRR_891_MONOMER or MetaCyc_GHRR_1447_MONOMER | -
MNXR62080_i | H(+) + ADP + phosphate + (S)-methylmalonyl-CoA <=> ATP + bicarbonate + propanoyl-CoA | intracellular | 6.4.1.3 | MetaCyc_GHRR_1948_MONOMER or MetaCyc_GHRR_2358_MONOMER | -
MNXR20175_i | H(+) + a carboxylated-biotinylated [BCCP dimer] + ADP + phosphate <=> ATP + bicarbonate + a biotinylated [BCCP dimer] | intracellular | 6.3.4.14 | MetaCyc_GHRR_1950_MONOMER | -
MNXR61460_i | H(+) + NADH(2-) + bicarbonate + propanoyl-CoA <=> CoA + H2O + 2-methyl-3-oxopropanoate + NAD(+) | intracellular | 1.2.1.27 | MetaCyc_GHRR_142_MONOMER | -
MNXR15207_i: 2-Propyn-1-al:NAD+ oxidoreductase | H2O + prop-2-ynal + NAD(+) <=> 2 H(+) + NADH(2-) + propynoate | intracellular | 1.2.1.3 | lpa_01995 | -
MNXR595_i: 2-Oxoglutarate dehydrogenase complex | CoA + 2-oxoglutarate + NAD(+) <=> NADH(2-) + CO(2) + succinyl-CoA(5-) | intracellular | 1.2.1.52, 1.2.4.2, 1.8.1.4, 2.3.1.61 | lpa_00850 or lpa_00851 or lpa_01426 or lpa_01427 or lpa_02193 | -
MNXR48458_i: 2-oxoglutarate:[dihydrolipoyllysine-residue succinyltransferase]-lipoyllysine 2-oxidoreductase (decarboxylating, acceptor-succinylating) | 2 H(+) + 2-oxoglutarate + Enzyme N6-(lipoyl)lysine <=> CO(2) + [Dihydrolipoyllysine-residue succinyltransferase] S-succinyldihydrolipoyllysine | intracellular | 1.2.4.2 | lpa_00850 or lpa_00851 or lpa_01426 or lpa_01427 or lpa_02193 | -
MNXR32040_i: (S)-3-methyl-2-oxopentanoate:NAD+ 2-oxidoreductase (CoA-methylbutanoylating) | CoA + (S)-3-methyl-2-oxovalerate + NAD(+) <=> NADH(2-) + CO(2) + 2-methylbutanoyl-CoA | intracellular | 1.2.1.-, 1.2.1.25 | MetaCyc_GHRR_1668_MONOMER | -
MNXR37192_i | 2-methylbutanoyl-CoA + an [apo BCAA dehydrogenase E2 protein] N6-dihydrolipoyl-L-lysine <=> [lipoamide acyltransferase] N6-S-[2-methylbutanoyl]dihydrolipoyl-L-lysine + CoA | intracellular | 2.3.1.168 | - | -
MNXR20554_i | (S)-3-methyl-2-oxovalerate + an [apo BCAA dehydrogenase E2 protein] N6-lipoyl-L-lysine <=> [lipoamide acyltransferase] N6-S-[2-methylbutanoyl]dihydrolipoyl-L-lysine + CO(2) | intracellular | 1.2.4.4 | MetaCyc_GHRR_2770_MONOMER | -
MNXR61463_i | H(+) + 3-methyl-2-oxobutanoate + an [apo BCAA dehydrogenase E2 protein] N6-lipoyl-L-lysine <=> an [apo BCAA dehydrogenase E2 protein] N6-S-[2-methylpropanoyl]dihydrolipoyl-L-lysine + CO(2) | intracellular | 1.2.4.4 | MetaCyc_GHRR_2770_MONOMER | -
MNXR19382_i | isobutyryl-CoA + an [apo BCAA dehydrogenase E2 protein] N6-dihydrolipoyl-L-lysine <=> an [apo BCAA dehydrogenase E2 protein] N6-S-[2-methylpropanoyl]dihydrolipoyl-L-lysine + CoA | intracellular | 2.3.1.168 | - | -
MNXR61998_i | H(+) + 4-methyl-2-oxopentanoate + an [apo BCAA dehydrogenase E2 protein] N6-lipoyl-L-lysine <=> a [apo BCAA dehydrogenase E2 protein] N6-S-[3-methylbutanoyl]dihydrolipoyl-L-lysine + CO(2) | intracellular | 1.2.4.4 | MetaCyc_GHRR_2770_MONOMER | -
MNXR731_i: R03758 | 2 H(+) + L-2-amino-3-oxobutanoate <=> ammonioacetone + CO(2) | intracellular | 1.1.1.103 | - | -
MNXR19386_i | CoA + CO(2) + an acetoacetyl-[acp] <=> acetyl-CoA(4-) + a malonyl-[acp] | intracellular | 2.3.1.180 | MetaCyc_GHRR_2359_MONOMER or MetaCyc_GHRR_1499_MONOMER or MetaCyc_GHRR_1738_MONOMER or MetaCyc_GHRR_2364_MONOMER | -
MNXR62388_i | a 3-oxo-glutaryl-[acp] methyl ester + CoA + CO(2) <=> a malonyl-[acp] + malonyl-CoA methyl ester | intracellular | 2.3.1.180 | MetaCyc_GHRR_1499_MONOMER or MetaCyc_GHRR_1738_MONOMER or MetaCyc_GHRR_2364_MONOMER | -
MNXR37884_i | CO(2) + a 3-oxo-myristoyl-[acp] + holo-[acyl-carrier protein] <=> a dodecanoyl-[acp] + a malonyl-[acp] | intracellular | 2.3.1.41 | MetaCyc_GHRR_116_MONOMER or MetaCyc_GHRR_423_MONOMER or MetaCyc_GHRR_424_MONOMER | -
MNXR37881_i | CO(2) + a 3-oxo-octanoyl-[acp] + holo-[acyl-carrier protein] <=> a malonyl-[acp] + a hexanoyl-[acp] | intracellular | 2.3.1.41 | MetaCyc_GHRR_116_MONOMER or MetaCyc_GHRR_423_MONOMER or MetaCyc_GHRR_424_MONOMER | -
MNXR24531_i | CoA + CO(2) + a 3-oxo-behenoyl-[acp] <=> icosanoyl-CoA(4-) + a malonyl-[acp] | intracellular | 2.3.1.41 | MetaCyc_GHRR_2359_MONOMER or MetaCyc_GHRR_116_MONOMER or MetaCyc_GHRR_423_MONOMER or MetaCyc_GHRR_424_MONOMER | -
MNXR37882_i | CO(2) + a 3-oxo-decanoyl-[acp] + holo-[acyl-carrier protein] <=> an octanoyl-[acp] + a malonyl-[acp] | intracellular | 2.3.1.41 | MetaCyc_GHRR_116_MONOMER or MetaCyc_GHRR_423_MONOMER or MetaCyc_GHRR_424_MONOMER | -
MNXR23950_i | H(+) + NADH(2-) + a trans oct-2-enoyl-[acp] <=> an octanoyl-[acp] + NAD(+) | intracellular | 1.3.1.9 | MetaCyc_GHRR_1976_MONOMER | -
MNXR63794_i | H(+) + an octanoyl-[acp] + malonyl-CoA <=> CoA + CO(2) + a 3-oxo-decanoyl-[acp] | intracellular | 2.3.1.41 | MetaCyc_GHRR_116_MONOMER or MetaCyc_GHRR_423_MONOMER or MetaCyc_GHRR_424_MONOMER | -
MNXR23871_i | H(+) + NADPH + a 3-oxo-decanoyl-[acp] <=> NADP(+) + an (R)-3-hydroxydecanoyl-[acp] | intracellular | 1.1.1.100 | - | -
MNXR20342_i | H2O + a trans-Δ2-decenoyl-[acp] <=> an (R)-3-hydroxydecanoyl-[acp] | intracellular | 4.2.1.59 | - | -
MNXR62742_i | H(+) + NADPH + a 3-oxo-docosapentaenoyl [acp] <=> NADP(+) + 3R-hydroxy-docosapentaenoyl [acp] | intracellular | 1.1.1.100 | MetaCyc_GHRR_1501_MONOMER or MetaCyc_GHRR_2363_MONOMER | -
MNXR64056_i | H(+) + a cis,cis-delta7,25-3-oxo-C44:2-[acp] + NADPH <=> a cis,cis-delta7,25-3-hydroxyC44:2-[acp] + NADP(+) | intracellular | 1.1.1.100 | MetaCyc_GHRR_1501_MONOMER or MetaCyc_GHRR_2363_MONOMER | -
MNXR64080_i | H(+) + a cis-delta5-3-oxo-C24:1-[acp] + NADPH <=> a cis-delta5-3-hydroxyC24:1-[acp] + NADP(+) | intracellular | 1.1.1.100 | MetaCyc_GHRR_1501_MONOMER or MetaCyc_GHRR_2363_MONOMER | -
MNXR23932_i | H(+) + a 3-oxo-stearoyl-[acp] + NADPH <=> a (R)-3-hydroxystearoyl-[acp] + NADP(+) | intracellular | 1.1.1.100 | MetaCyc_GHRR_1501_MONOMER or MetaCyc_GHRR_2363_MONOMER | -
MNXR23933_i | a trans-octadec-2-enoyl-[acp] + H2O <=> a (R)-3-hydroxystearoyl-[acp] | intracellular | 4.2.1.59 | - | -
MNXR64017_i | H(+) + a cis,cis-delta15,33-3-oxo-C52:2-[acp] + NADPH <=> a cis,cis-delta15,33-3-hydroxy C52:2-[acp] + NADP(+) | intracellular | 1.1.1.100 | MetaCyc_GHRR_1501_MONOMER or MetaCyc_GHRR_2363_MONOMER | -
MNXR64024_i | H(+) + a cis,cis-delta5,23-3-oxo-C42:2-[acp] + NADPH <=> a cis,cis-delta5,23-3-hydroxyC42:2-[acp] + NADP(+) | intracellular | 1.1.1.100 | MetaCyc_GHRR_1501_MONOMER or MetaCyc_GHRR_2363_MONOMER | -
MNXR24442_i | NADPH + a 3-oxo-behenoyl-[acp] <=> NADP(+) + a (R)-3-hydroxybehenoyl-[acp] | intracellular | 1.1.1.100 | MetaCyc_GHRR_1501_MONOMER or MetaCyc_GHRR_2363_MONOMER | -
MNXR19616_i | H(+) + NADPH + a 3-oxoacyl-[acp] <=> NADP(+) + a (3R)-3-hydroxyacyl-[acyl-carrier protein] | intracellular | 1.1.1.100 | MetaCyc_GHRR_1501_MONOMER or MetaCyc_GHRR_2363_MONOMER | -
MNXR19611_i | H2O + a trans-2-enoyl-[acyl-carrier protein] <=> a (3R)-3-hydroxyacyl-[acyl-carrier protein] | intracellular | 4.2.1.59 | - | -
MNXR21510_i | H(+) + a 3-oxo-pimelyl-[acp] methyl ester + NADPH <=> a 3R-hydroxypimelyl-[acp] methyl ester + NADP(+) | intracellular | 1.1.1.100 | - | -
MNXR21511_i | a 3R-hydroxypimelyl-[acp] methyl ester <=> an enoylpimelyl-[acp] methyl ester + H2O | intracellular | 4.2.1.59 | - | -
MNXR21512_i | H(+) + an enoylpimelyl-[acp] methyl ester + NADPH <=> a pimelyl-[acp] methyl ester + NADP(+) | intracellular | 1.3.1.10 | - | -
MNXR21513_i | H(+) + a pimelyl-[acp] + methanol <=> a pimelyl-[acp] methyl ester + H2O | intracellular | 3.1.1.85 | - | -
MNXR64040_i | H(+) + a cis,cis-delta7,19-3-oxo-C38:2-[acp] + NADPH <=> a cis,cis-delta7,19-3-hydroxyC38:2-[acp] + NADP(+) | intracellular | 1.1.1.100 | MetaCyc_GHRR_1501_MONOMER or MetaCyc_GHRR_2363_MONOMER | -
MNXR64074_i | H(+) + a cis,cis-delta21,39-3-oxo-C58:2-[acp] + NADPH <=> a cis,cis-delta21,39-3-hydroxyC58:2-[acp] + NADP(+) | intracellular | 1.1.1.100 | MetaCyc_GHRR_1501_MONOMER or MetaCyc_GHRR_2363_MONOMER | -
MNXR64085_i | H(+) + a cis,cis-delta11,29-3-oxo-C48:2-[acp] + NADPH <=> a cis,cis-delta11,29-3-hydroxy C48:2-[acp] + NADP(+) | intracellular | 1.1.1.100 | MetaCyc_GHRR_1501_MONOMER or MetaCyc_GHRR_2363_MONOMER | -
MNXR64091_i | H(+) + a cis,cis-delta19,31-3-oxo-C50:2-[acp] + NADPH <=> a cis,cis-delta19,31-3-hydroxyC50:2-[acp] + NADP(+) | intracellular | 1.1.1.100 | MetaCyc_GHRR_1501_MONOMER or MetaCyc_GHRR_2363_MONOMER | -
MNXR20965_i | H(+) + a 3-oxo-cis-Δ7-tetradecenoyl-[acp] + NADPH <=> a 3R-hydroxy cis Δ7-tetradecenoyl-[acp] + NADP(+) | intracellular | 1.1.1.100 | MetaCyc_GHRR_1501_MONOMER or MetaCyc_GHRR_2363_MONOMER | -
MNXR20966_i | a 3R-hydroxy cis Δ7-tetradecenoyl-[acp] <=> a trans-Δ3-cis-Δ7-tetradecenoyl-[acp] + H2O | intracellular | 4.2.1.59 | - | -
MNXR20967_i | H(+) + a trans-Δ3-cis-Δ7-tetradecenoyl-[acp] + NADPH <=> a cis-Δ7-tetradecenoyl-[acp] + NADP(+) | intracellular | 1.3.1.10 | - | -
MNXR37316_i | a 3-oxo-cis-Δ9-hexadecenoyl-[acp] + CO(2) + holo-[acyl-carrier protein] <=> a cis-Δ7-tetradecenoyl-[acp] + a malonyl-[acp] | intracellular | 2.3.1.41 | MetaCyc_GHRR_116_MONOMER or MetaCyc_GHRR_423_MONOMER or MetaCyc_GHRR_424_MONOMER | -
MNXR37883_i | CO(2) + a 3-oxo-dodecanoyl-[acp] + holo-[acyl-carrier protein] <=> a decanoyl-[acp] + a malonyl-[acp] | intracellular | 2.3.1.41 | MetaCyc_GHRR_116_MONOMER or MetaCyc_GHRR_423_MONOMER or MetaCyc_GHRR_424_MONOMER | -
MNXR23951_i | H(+) + NADH(2-) + a trans-Δ2-decenoyl-[acp] <=> a decanoyl-[acp] + NAD(+) | intracellular | 1.3.1.9 | MetaCyc_GHRR_1976_MONOMER | -
MNXR63795_i | H(+) + a decanoyl-[acp] + malonyl-CoA <=> CoA + CO(2) + a 3-oxo-dodecanoyl-[acp] | intracellular | 2.3.1.41 | MetaCyc_GHRR_116_MONOMER or MetaCyc_GHRR_423_MONOMER or MetaCyc_GHRR_424_MONOMER | -
MNXR23874_i | H(+) + NADPH + a 3-oxo-dodecanoyl-[acp] <=> a (R)-3-hydroxydodecanoyl-[acp] + NADP(+) | intracellular | 1.1.1.100 | - | -
MNXR23875_i | H2O + a trans dodec-2-enoyl-[acp] <=> a (R)-3-hydroxydodecanoyl-[acp] | intracellular | 4.2.1.59 | - | -
MNXR23892_i | H(+) + a 3-oxo-cis-vaccenoyl-[acp] + NADPH <=> a (R)-3-hydroxy-cis-vaccenoyl-[acp] + NADP(+) | intracellular | 1.1.1.100 | - | -
MNXR23893_i | a (R)-3-hydroxy-cis-vaccenoyl-[acp] <=> a cis-vaccen-2-enoyl-[acp] + H2O | intracellular | 4.2.1.59 | - | -
MNXR23894_i | H(+) + a cis-vaccen-2-enoyl-[acp] + NADPH <=> a cis-vaccenoyl-[acp] + NADP(+) | intracellular | - | - | -
MNXR37890_i | H(+) + cis-vaccenate + holo-[acyl-carrier protein] <=> a cis-vaccenoyl-[acp] + H2O | intracellular | 3.1.2.14 | - | -
MNXR64031_i | H(+) + a cis,cis-delta13,25-3-oxo-C44:2-[acp] + NADPH <=> a cis,cis-delta13,25-3-hydroxyC44:2-[acp] + NADP(+) | intracellular | 1.1.1.100 | MetaCyc_GHRR_1501_MONOMER or MetaCyc_GHRR_2363_MONOMER | -
MNXR64012_i | H(+) + a cis-delta19-3-oxo-C38:1-[acp] + NADPH <=> a cis-delta19-3-hydroxyC38:1-[acp] + NADP(+) | intracellular | 1.1.1.100 | - | -
MNXR64043_i | H(+) + a cis-delta21-3-oxo-C40:1-[acp] + NADPH <=> a cis-delta21-3-hydroxyC40:1-[acp] + NADP(+) | intracellular | 1.1.1.100 | - | -
MNXR23882_i | H(+) + NADPH + a 3-oxo-palmitoyl-[acp] <=> an (R)-3-hydroxypalmitoyl-[acp] + NADP(+) | intracellular | 1.1.1.100 | - | -
MNXR20008_i | H2O + a trans hexadecenoyl-[acp] <=> an (R)-3-hydroxypalmitoyl-[acp] | intracellular | 4.2.1.59 | - | -
MNXR64021_i | H(+) + a cis-delta11-3-oxo-C30:1-[acp] + NADPH <=> a cis-delta11-3-hydroxyC30:1-[acp] + NADP(+) | intracellular | 1.1.1.100 | - | -
MNXR64035_i | H(+) + a cis-delta9-3-oxo-C28:1-[acp] + NADPH <=> a cis-delta9-3-hydroxyC28:1-[acp] + NADP(+) | intracellular | 1.1.1.100 | - | -
MNXR64079_i | H(+) + a cis,cis-delta17,29-3-oxo-C48:2-[acp] + NADPH <=> a cis,cis-delta17,29-3-hydroxyC48:2-[acp] + NADP(+) | intracellular | 1.1.1.100 | MetaCyc_GHRR_1501_MONOMER or MetaCyc_GHRR_2363_MONOMER | -
MNXR21506_i | H(+) + a 3-oxo-glutaryl-[acp] methyl ester + NADPH <=> a 3R-hydroxyglutaryl-[acp] methyl ester + NADP(+) | intracellular | 1.1.1.100 | - | -
MNXR21507_i | a 3R-hydroxyglutaryl-[acp] methyl ester <=> an enoylglutaryl-[acp] methyl ester + H2O | intracellular | 4.2.1.59 | - | -
MNXR21508_i | H(+) + an enoylglutaryl-[acp] methyl ester + NADPH <=> a glutaryl-[acp] methyl ester + NADP(+) | intracellular | 1.3.1.10 | - | -
MNXR37413_i | a 3-oxo-pimelyl-[acp] methyl ester + CO(2) + holo-[acyl-carrier protein] <=> a glutaryl-[acp] methyl ester + a malonyl-[acp] | intracellular | 2.3.1.41 | MetaCyc_GHRR_116_MONOMER or MetaCyc_GHRR_423_MONOMER or MetaCyc_GHRR_424_MONOMER | -
MNXR37931_i | a cis-Δ3-decenoyl-[acp] + a malonyl-[acp] <=> a 3-oxo-cis-Δ5-dodecenoyl-[acp] + CO(2) + holo-[acyl-carrier protein] | intracellular | - | MetaCyc_GHRR_2359_MONOMER | -
MNXR24130_i | H(+) + a 3-oxo-cis-Δ5-dodecenoyl-[acp] + NADPH <=> a 3R-hydroxy cis Δ5-dodecenoyl-[acp] + NADP(+) | intracellular | 1.1.1.100 | MetaCyc_GHRR_1501_MONOMER or MetaCyc_GHRR_2363_MONOMER | -
MNXR24131_i | a trans-Δ3-cis-Δ5-dodecenoyl-[acp] + H2O <=> a 3R-hydroxy cis Δ5-dodecenoyl-[acp] | intracellular | 4.2.1.59 | - | -
MNXR23888_i | H(+) + a 3-oxo-petroslinoyl-[acp] + NADPH <=> a (R)-3-hydroxypetroselinoyl-[acp] + NADP(+) | intracellular | 1.1.1.100 | - | -
MNXR64039_i | H(+) + a cis-delta13-3-oxo-C32:1-[acp] + NADPH <=> a cis-delta13-3-hydroxyC32:1-[acp] + NADP(+) | intracellular | 1.1.1.100 | - | -
MNXR64051_i | H(+) + a cis-delta15-3-oxo-C34:1-[acp] + NADPH <=> a cis-delta15-3-hydroxyC34:1-[acp] + NADP(+) | intracellular | 1.1.1.100 | - | -
MNXR64059_i | H(+) + a cis,cis-delta19,37-3-oxo-C56:2-[acp] + NADPH <=> a cis,cis-delta19,37-3-hydroxy-C56:2-[acp] + NADP(+) | intracellular | 1.1.1.100 | MetaCyc_GHRR_1501_MONOMER or MetaCyc_GHRR_2363_MONOMER | -
MNXR64065_i | H(+) + a cis,cis-delta15,27-3-oxo-C46:2-[acp] + NADPH <=> a cis,cis-delta15,27-3-hydroxyC46:2-[acp] + NADP(+) | intracellular | 1.1.1.100 | MetaCyc_GHRR_1501_MONOMER or MetaCyc_GHRR_2363_MONOMER | -
MNXR64073_i | H(+) + a cis,cis-delta9,27-3-oxo-C46:2-[acp] + NADPH <=> a cis,cis-delta9,27-3-hydroxyC46:2-[acp] + NADP(+) | intracellular | 1.1.1.100 | MetaCyc_GHRR_1501_MONOMER or MetaCyc_GHRR_2363_MONOMER | -
MNXR64052_i | H(+) + a cis-delta7-3-oxo-C26:1-[acp] + NADPH <=> a cis-delta7-3-hydroxyC26:1-[acp] + NADP(+) | intracellular | 1.1.1.100 | - | -
MNXR64011_i | H(+) + a cis,cis-delta13,31-3-oxo-C50:2-[acp] + NADPH <=> a cis,cis-delta13,31-3-hydroxy C50:2-[acp] + NADP(+) | intracellular | 1.1.1.100 | MetaCyc_GHRR_1501_MONOMER or MetaCyc_GHRR_2363_MONOMER | -
MNXR23868_i | H(+) + NADPH + a 3-oxo-octanoyl-[acp] <=> a (R)-3-hydroxyoctanoyl-[acp] + NADP(+) | intracellular | 1.1.1.100 | - | -
MNXR20007_i | H2O + a trans oct-2-enoyl-[acp] <=> a (R)-3-hydroxyoctanoyl-[acp] | intracellular | 4.2.1.59 | - | -
MNXR64037_i | H(+) + a cis,cis-delta9,21-3-oxo-C40:2-[acp] + NADPH <=> a cis,cis-delta9,21-3-hydroxyC40:2-[acp] + NADP(+) | intracellular | 1.1.1.100 | MetaCyc_GHRR_1501_MONOMER or MetaCyc_GHRR_2363_MONOMER | -
MNXR64025_i | H(+) + a cis,cis-delta17,35-3-oxo-C54:2-[acp] + NADPH <=> a cis,cis-delta17,35-3-hydroxyC54:2-[acp] + NADP(+) | intracellular | 1.1.1.100 | MetaCyc_GHRR_1501_MONOMER or MetaCyc_GHRR_2363_MONOMER | -
MNXR64058_i | H(+) + a cis,cis-delta5,17-3-oxo-C36:2-[acp] + NADPH <=> a cis,cis-delta5,17-3-hydroxyC36:2[acp] + NADP(+) | intracellular | 1.1.1.100 | MetaCyc_GHRR_1501_MONOMER or MetaCyc_GHRR_2363_MONOMER | -
MNXR64075_i | H(+) + a cis,cis-delta11,23-3-oxo-C42:2-[acp] + NADPH <=> a cis,cis-delta11,23-3-hydroxyC42:2-[acp] + NADP(+) | intracellular | 1.1.1.100 | MetaCyc_GHRR_1501_MONOMER or MetaCyc_GHRR_2363_MONOMER | -
RXN-14014 | (4S)-4-hydroxy-2,3,4,5-tetrahydro-(2S)-dipicolinate + NADPH + H(+) <=> (S)-2,3,4,5-tetrahydrodipicolinate(2-) + NADP(+) + H2O | intracellular | - | MetaCyc_GHRR_145_MONOMER | -
MNXR36761_i | H2O + NADP(+) + 6-methoxy-2-octaprenylhydroquinone <=> H(+) + 2-methoxy-6-(all-trans-octaprenyl)phenol + dioxygen + NADPH | intracellular | 1.14.13.- | MetaCyc_GHRR_95_MONOMER | -
MNXR37809_i | 2 H(+) + dioxygen + L-tryptophan zwitterion <=> N-formylkynurenine | intracellular | 1.13.11.11, 1.13.11.52 | - | -
MNXR37029_i | H2O + N-formylkynurenine <=> 3 H(+) + L-kynurenine zwitterion + formate | intracellular | 3.5.1.9 | - | -
MNXR63351_i | 2 H(+) + H2O + dioxygen + 4-Imidazolone-5-propanoate <=> NH4(+) + formate + 4-oxoglutaramate | intracellular | - | - | -
MNXR22864_i | H2O + formyl-isoglutamine <=> formate + L-isoglutamine | intracellular | - | - | -
MNXR7342_i: Formyl-L-methionyl peptide amidohydrolase | H2O + formyl-L-methionyl peptide <=> H(+) + formate + methionyl peptide | intracellular | 3.5.1.88 | MetaCyc_GHRR_721_MONOMER or MetaCyc_GHRR_1207_MONOMER or MetaCyc_GHRR_2787_MONOMER | -
MNXR22038_i | H(+) + a reduced hydrogenase 3 + CO(2) <=> an oxidized hydrogenase 3 + formate | intracellular | - | - | -
MNXR62576_i | 2 H(+) + a reduced hydrogenase 3 <=> an oxidized hydrogenase 3 + H2 | intracellular | - | MetaCyc_GHRR_2648_MONOMER | -
MNXR56780_i: hydrogen:NADP+ oxidoreductase | H(+) + NADPH <=> NADP(+) + H2 | intracellular | 1.12.1.2, 1.12.1.3 | MetaCyc_GHRR_2648_MONOMER | -
MNXR57497_i: hydrogen:NAD+, ferredoxin oxidoreductase | 5 H(+) + NADH(2-) + 2 reduced ferredoxin <=> 2 oxidized ferredoxin + NAD(+) + 2 H2 | intracellular | 1.12.1.4 | MetaCyc_GHRR_2648_MONOMER | -
MNXR61480_i | CO(2) + 2 reduced ferredoxin + succinyl-CoA <=> CoA + 2 oxidized ferredoxin + 2-oxoglutarate | intracellular | 1.2.7.3 | MetaCyc_GHRR_1053_MONOMER or MetaCyc_GHRR_1054_MONOMER | -
MNXR4258_i: phytanoyl-CoA, 2-oxoglutarate:oxygen oxidoreductase (2-hydroxylating) | CO(2) + succinate(2-) + 2-hydroxyphytanoyl-CoA(4-) <=> 2-oxoglutarate + dioxygen + phytanoyl-CoA(4-) | intracellular | 1.14.11.18 | MetaCyc_GHRR_580_MONOMER or MetaCyc_GHRR_2888_MONOMER | -
MNXR64142_i | CO(2) + succinate(2-) + a 2-hydroxy-3-methyl-branched 2,3,4-saturated fatty acyl-CoA <=> 2-oxoglutarate + dioxygen + a 3-methyl-branched 2,3,4-saturated fatty acyl-CoA | intracellular | 1.14.11.- | MetaCyc_GHRR_580_MONOMER or MetaCyc_GHRR_2888_MONOMER | -
MNXR64141_i | diphosphate(3-) + AMP + a 3-methyl-branched 2,3,4-saturated fatty acyl-CoA <=> CoA + ATP + a 3-methyl-branched 2,3,4-saturated fatty acid | intracellular | 6.2.1.- | MetaCyc_GHRR_2361_MONOMER or MetaCyc_GHRR_1061_MONOMER or MetaCyc_GHRR_1663_MONOMER | -
MNXR3068_i | D-threo-isocitrate(3-) + NAD(+) <=> NADH(2-) + CO(2) + 2-oxoglutarate | intracellular | 1.1.1.286, 1.1.1.41 | MetaCyc_GHRR_2877_MONOMER | -
MNXR3069_i | D-threo-isocitrate(3-) + NADP(+) <=> CO(2) + 2-oxoglutarate + NADPH | intracellular | 1.1.1.42 | MetaCyc_GHRR_2877_MONOMER or MetaCyc_GHRR_919_MONOMER | -
MNXR19607_i | 2 H(+) + a [2-oxoglutarate dehydrogenase E2 protein] N6-lipoyl-L-lysine + 2-oxoglutarate <=> a [2-oxoglutarate dehydrogenase E2 protein] N6-S-succinyldihydrolipoyl-L-lysine + CO(2) | intracellular | 1.2.4.2 | MetaCyc_GHRR_639_MONOMER | -
MNXR63852_i | H(+) + a [2-oxoglutarate dehydrogenase E2 protein] N6-dihydrolipoyl-L-lysine + succinyl-CoA <=> CoA + a [2-oxoglutarate dehydrogenase E2 protein] N6-S-succinyldihydrolipoyl-L-lysine | intracellular | 2.3.1.61 | MetaCyc_GHRR_640_MONOMER | -